Path2Models BMID000000140626: Benzoxazinoid biosynthesis
Organism: Ethanoligenens harbinense (strain DSM 18485 / JCM 12961 / CGMCC 1.5033 / YUAN-3)
1 reaction and 3 genes.
The model assigns no subsystems; reactions are grouped by the KEGG pathway of their KEGG reaction, so a group may be only a fragment of its pathway. Arrows are two-way because the pipeline did not curate directions.

1. (1S,2R)-1-C-(indol-3-yl)glycerol 3-phosphate D-glyceraldehyde-3-phosphate-lyase, EC 4.1.2.8, 4.2.1.20
   indole + D-glyceraldehyde 3-phosphate <=> (1S,2R)-1-C-(indol-3-yl)glycerol 3-phosphate(2-)  (intracellular)
   Genes: Ethha_1326 or MetaCyc_GIWT_1357_MONOMER or MetaCyc_GIWT_1358_MONOMER

Genes: Ethha_1326, MetaCyc_GIWT_1357_MONOMER, MetaCyc_GIWT_1358_MONOMER